Methionine Metabolism in Escherichia coli (genome 562.30373)
Subsystem of BiGGr 562_30373, a genome-scale metabolic model of Escherichia coli (genome 562.30373). It holds 14 reactions and 10 genes.
The model file names no subsystems; reactions are grouped by the subsystem or pathway that their identifiers have in BiGG, VMH, KEGG or MetaCyc, so a group may be only a fragment of its pathway.

1. homoserine O-succinyltransferase (HSST), EC 2.3.1.46
   L-homoserine + succinyl-CoA(5-) -> coenzyme A(4-) + O-succinyl-L-homoserinate(1-)  (cytosol)
   Genes: APNONMDG_03929
   Rhea 22008

2. L-amino acid N-acyltransferase (METNA)
   acetyl-CoA(4-) + L-methionine <-> N-acetyl-L-methionine(1-) + coenzyme A(4-) + hydron  (cytosol)
   Genes: APNONMDG_02151
   Rhea 44144

3. O-succinylhomoserine lyase (L-cysteine) (SHSL1), EC 2.5.1.48
   L-cysteine zwitterion + O-succinyl-L-homoserinate(1-) -> L-cystathionine + hydron + succinate(2-)  (cytosol)
   Genes: APNONMDG_04002
   Rhea 20397

4. cystathionine b-lyase (CYSTL), EC 4.4.1.8
   L-cystathionine + H2O -> L-homocysteine zwitterion + ammonium + pyruvate  (cytosol)
   Genes: APNONMDG_00697 or APNONMDG_02010
   Rhea 13965

5. homocysteine S-methyltransferase (HCYSMT), EC 2.1.1, 2.1.1.10
   (S)-S-adenosyl-L-methionine + L-homocysteine zwitterion -> S-adenosyl-L-homocysteine zwitterion + hydron + L-methionine  (cytosol)
   Genes: GAP

6. S-adenosylhomocysteine nucleosidase (AHCYSNS), EC 3.2.2.9
   S-adenosyl-L-homocysteine zwitterion + H2O -> adenine + S-(5-deoxy-D-ribos-5-yl)-L-homocysteine  (cytosol)
   Genes: APNONMDG_03424
   Rhea 17805

7. S-ribosylhomocysteine cleavage enzyme (RHCCE), EC 4.4.1.21
   S-(5-deoxy-D-ribos-5-yl)-L-homocysteine -> (S)-4,5-dihydroxypentane-2,3-dione + L-homocysteine zwitterion  (cytosol)
   Genes: APNONMDG_01017
   Rhea 17753

8. autoinducer-2 kinase (AI2K)
   ATP(4-) + (S)-4,5-dihydroxypentane-2,3-dione -> ADP(3-) + (2S)-2-hydroxy-3,4-diketopentyl phosphate(2-) + hydron  (cytosol)
   Genes: APNONMDG_02088
   Rhea 15377

9. 4,5-dihydroxy-2,3-pentanedione cyclization (spontaneous) (DHPTDCs2)
   (S)-4,5-dihydroxypentane-2,3-dione -> (2R,4S)-2-methyl-2,4-dihydroxydihydrofuran-3-one  (cytosol)
   Genes: none (spontaneous)
   Rhea 35155

10. (2R,4S)-2-methyl-2,3,3,4-tetrahydroxytetrahydrofuran synthesis (spontaneous) (MTHTHFSs)
   H2O + (2R,4S)-2-methyl-2,4-dihydroxydihydrofuran-3-one -> (2R,4S)-2-methyltetrahydrofuran-2,3,3,4-tetrol  (cytosol)
   Genes: none (spontaneous)
   Rhea 35159

11. Homocysteine Methyltransferase (HCYSMT2), EC 2.1.1.10
   L-homocysteine zwitterion + S-methyl-L-methionine -> hydron + 2 L-methionine  (cytosol)
   Genes: GAP
   Rhea 26337

12. methionine adenosyltransferase (METAT), EC 2.5.1.6
   ATP(4-) + H2O + L-methionine -> (S)-S-adenosyl-L-methionine + phosphate + diphosphate(3-)  (cytosol)
   Genes: APNONMDG_00745

13. methionine oxidation (spontaneous) (METOX1s)
   hydrogen peroxide + L-methionine -> H2O + L-methionine (S)-S-oxide  (cytosol)
   Genes: none (spontaneous)

14. methionine oxidation 2 (spontaneous) (METOX2s)
   hydrogen peroxide + L-methionine -> H2O + L-methionine (R)-S-oxide  (cytosol)
   Genes: none (spontaneous)